One subsystem of bin40.mdl (vicru93/Community-scale-metabolic-modelling-in-AD), a genome-scale metabolic model of an organism or community that the file does not name: 3 reactions and 4 genes.
The model file names no subsystems; reactions are grouped by the subsystem or pathway that their identifiers have in BiGG, VMH, KEGG or MetaCyc, so a group may be only a fragment of its pathway.

1. O-Phospho-4-hydroxy-L-threonine phospho-lyase (adding water), EC 4.2.3.1
   H2O + 4-(Phosphonooxy)-threonine → Phosphate + 4-Hydroxy-L-threonine  (cytosol)
   Genes: bin40.fa_assembly.RAST.CDS.539_mRNA and bin40.fa_assembly.RAST.CDS.539
   Rhea 30662; KEGG R05086; MetaNetX MNXR95024

2. O-Phospho-4-hydroxy-L-threonine:2-oxoglutarate aminotransferase, EC 2.6.1.52
   2-Oxoglutarate + 4-(Phosphonooxy)-threonine ⇌ L-Glutamate + 2-Oxo-3-hydroxy-4-phosphobutanoate  (cytosol)
   Genes: bin40.fa_assembly.RAST.CDS.888 and bin40.fa_assembly.RAST.CDS.888_mRNA
   Rhea 16576; KEGG R05085; MetaNetX MNXR102169

3. Pyridoxal 5-phosphate synthase
   L-Glutamine + Glyceraldehyde3-phosphate + D-Ribulose5-phosphate → 3 H2O + Phosphate + Pyridoxal phosphate + L-Glutamate + H+  (cytosol)
   KEGG R07456; MetaNetX MNXR103369

Genes: bin40.fa_assembly.RAST.CDS.539_mRNA, bin40.fa_assembly.RAST.CDS.539, bin40.fa_assembly.RAST.CDS.888, bin40.fa_assembly.RAST.CDS.888_mRNA

Subsystem: Vitamin B6 metabolism